AC (cumbof/muODE): glycolysis III (from glucose)
Organism: an organism or community that the file does not name
77 reactions and 18 genes.

reaction | equation | compartment | EC | gene rule | PMID
ATP:D-glucose 6-phosphotransferase | D-Glucose + ATP → H+ + ADP + D-glucose-6-phosphate | cytosol | 2.7.1.1, 2.7.1.2 | CP102254_1_2760 | -
D-glucose-6-phosphate aldose-ketose-isomerase | D-glucose-6-phosphate ⇌ D-fructose-6-phosphate | cytosol | 5.3.1.9 | CP102254_1_3398 | -
ATP:D-fructose-6-phosphate 1-phosphotransferase | ATP + D-fructose-6-phosphate → H+ + ADP + D-fructose-1,6-bisphosphate | cytosol | 2.7.1.11 | CP102254_1_2713 | -
D-fructose-1,6-bisphosphate D-glyceraldehyde-3-phosphate-lyase (glycerone-phosphate-forming) | D-fructose-1,6-bisphosphate ⇌ Glycerone-phosphate + Glyceraldehyde3-phosphate | cytosol | 4.1.2.13 | CP102254_1_110 or CP102254_1_2387 or CP102254_1_373 or CP102254_1_585 or CP102254_1_608 or CP102254_1_874 | -
D-glyceraldehyde-3-phosphate aldose-ketose-isomerase | Glyceraldehyde3-phosphate ⇌ Glycerone-phosphate | cytosol | 5.3.1.1 | CP102254_1_1341 | -
Sedoheptulose 1,7-bisphosphate D-glyceraldehyde-3-phosphate-lyase | Sedoheptulose 1,7-bisphosphate ⇌ Glycerone-phosphate + D-Erythrose4-phosphate | cytosol | 4.1.2.13 | CP102254_1_110 or CP102254_1_2387 or CP102254_1_373 or CP102254_1_585 or CP102254_1_608 or CP102254_1_874 | -
D-Fructose 1-phosphate D-glyceraldehyde-3-phosphate-lyase | D-fructose-1-phosphate ⇌ Glycerone-phosphate + D-Glyceraldehyde | cytosol | 4.1.2.13 | CP102254_1_110 or CP102254_1_2387 or CP102254_1_373 or CP102254_1_585 or CP102254_1_608 or CP102254_1_874 | -
beta-D-fructose-1,6-bisphosphate D-glyceraldehyde-3-phosphate-lyase (glycerone-phosphate-forming) | 1,6-di-O-phosphonato-beta-D-fructofuranose ⇌ Glycerone-phosphate + Glyceraldehyde3-phosphate | cytosol | 4.1.2.13 | CP102254_1_110 or CP102254_1_2387 or CP102254_1_373 or CP102254_1_585 or CP102254_1_608 or CP102254_1_874 | -
D-Glyceraldehyde-3-phosphate:NAD+ oxidoreductase(phosphorylating) | Phosphate + NAD + Glyceraldehyde3-phosphate ⇌ H+ + NADH + 1,3-Bisphospho-D-glycerate | cytosol | 1.2.1.12 | CP102254_1_1339 | -
ATP:3-phospho-D-glycerate 1-phosphotransferase | ATP + 3-Phosphoglycerate ⇌ ADP + 1,3-Bisphospho-D-glycerate | cytosol | 2.7.2.3 | CP102254_1_1340 | -
3-phospho-D-glycerate 1,2-phosphomutase | H+ + 1,3-Bisphospho-D-glycerate → DPG | cytosol | 5.4.2.11 | - | -
2,3-bisphospho-D-glycerate 2-phosphohydrolase | H2O + DPG → Phosphate + 2 H+ + 3-Phosphoglycerate | cytosol | 5.4.2.11 | - | -
2-Phospho-D-glycerate 2,3-phosphomutase | 2-Phospho-D-glycerate ⇌ 3-Phosphoglycerate | cytosol | 5.4.2.12 | CP102254_1_1343 or CP102254_1_3042 | -
CTP:D-fructose-6-phosphate 1-phosphotransferase | CTP + D-fructose-6-phosphate → H+ + CDP + D-fructose-1,6-bisphosphate | cytosol | 2.7.1.11 | CP102254_1_2713 | -
CTP:pyruvate 2-O-phosphotransferase | H+ + Phosphoenolpyruvate + CDP → Pyruvate + CTP | cytosol | 2.7.1.40 | CP102254_1_2212 | -
CTP:Sedoheptulose 7-phosphate 1-phosphotransferase | CTP + Sedoheptulose7-phosphate → H+ + CDP + Sedoheptulose 1,7-bisphosphate | cytosol | 2.7.1.11 | CP102254_1_2713 | -
CTP:D-Tagatose 6-phosphate 1-phosphotransferase | CTP + D-Tagatose 6-phosphate → H+ + CDP + D-Tagatose 1,6-biphosphate | cytosol | 2.7.1.11 | CP102254_1_2713 | -
CTP:D-fructose-6-phosphate 1-phosphotransferase | CTP + 6-O-phosphonato-beta-D-fructofuranose → H+ + CDP + 1,6-di-O-phosphonato-beta-D-fructofuranose | cytosol | 2.7.1.11 | CP102254_1_2713 | -
UTP:D-fructose-6-phosphate 1-phosphotransferase | UTP + D-fructose-6-phosphate → H+ + UDP + D-fructose-1,6-bisphosphate | cytosol | 2.7.1.11 | CP102254_1_2713 | -
ITP:D-fructose-6-phosphate 1-phosphotransferase | ITP + D-fructose-6-phosphate → H+ + IDP + D-fructose-1,6-bisphosphate | cytosol | 2.7.1.11 | CP102254_1_2713 | -
ITP:pyruvate 2-O-phosphotransferase | H+ + Phosphoenolpyruvate + IDP → Pyruvate + ITP | cytosol | 2.7.1.40 | CP102254_1_2212 | -
ITP:D-glucose 6-phosphotransferase | D-Glucose + ITP → H+ + D-glucose-6-phosphate + IDP | cytosol | 2.7.1.1, 2.7.1.2 | CP102254_1_2760 | -
alpha-D-Glucose 6-phosphate ketol-isomerase | D-glucose-6-phosphate ⇌ beta-D-Glucose 6-phosphate | cytosol | 5.3.1.9 | CP102254_1_3398 | -
beta-D-Glucose 6-phosphate ketol-isomerase | beta-D-Glucose 6-phosphate ⇌ D-fructose-6-phosphate | cytosol | 5.3.1.9 | CP102254_1_3398 | -
ITP:D-fructose 6-phosphotransferase | ITP + D-Fructose → H+ + IDP + D-fructose-6-phosphate | cytosol | 2.7.1.1, 2.7.1.2 | CP102254_1_2760 | -
ITP:D-mannose 6-phosphotransferase | ITP + D-Mannose → H+ + IDP + D-mannose-6-phosphate | cytosol | 2.7.1.1, 2.7.1.2 | CP102254_1_2760 | -
ITP:Sedoheptulose 7-phosphate 1-phosphotransferase | ITP + Sedoheptulose7-phosphate → H+ + IDP + Sedoheptulose 1,7-bisphosphate | cytosol | 2.7.1.11 | CP102254_1_2713 | -
ITP:D-glucosamine 6-phosphotransferase | ITP + GLUM → H+ + IDP + D-Glucosamine phosphate | cytosol | 2.7.1.1, 2.7.1.2 | CP102254_1_2760 | -
ITP:D-hexose 6-phosphotransferase | ITP + D-Hexose → IDP + D-Hexose 6-phosphate | cytosol | 2.7.1.1, 2.7.1.2 | CP102254_1_2760 | -
ITP:D-hexose 6-phosphotransferase | ITP + Sorbitol → H+ + IDP + Sorbitol 6-phosphate | cytosol | 2.7.1.1, 2.7.1.2 | CP102254_1_2760 | -
ITP:D-Tagatose 6-phosphate 1-phosphotransferase | ITP + D-Tagatose 6-phosphate → H+ + IDP + D-Tagatose 1,6-biphosphate | cytosol | 2.7.1.11 | CP102254_1_2713 | -
ITP:D-glucose 6-phosphotransferase | ITP + ALPHA-D-GLUCOSE → H+ + IDP + 6-O-phosphonato-alpha-D-glucopyranose | cytosol | 2.7.1.1, 2.7.1.2 | CP102254_1_2760 | -
alpha-D-Glucose 6-phosphate ketol-isomerase | 6-O-phosphonato-alpha-D-glucopyranose ⇌ 6-O-phosphonato-beta-D-fructofuranose | cytosol | 5.3.1.9 | CP102254_1_3398 | -
UTP:D-fructose-6-phosphate 1-phosphotransferase | UTP + 6-O-phosphonato-beta-D-fructofuranose → H+ + UDP + 1,6-di-O-phosphonato-beta-D-fructofuranose | cytosol | 2.7.1.11 | CP102254_1_2713 | -
ITP:D-fructose-6-phosphate 1-phosphotransferase | ITP + 6-O-phosphonato-beta-D-fructofuranose → H+ + IDP + 1,6-di-O-phosphonato-beta-D-fructofuranose | cytosol | 2.7.1.11 | CP102254_1_2713 | -
ATP:D-fructose-6-phosphate 1-phosphotransferase | ATP + 6-O-phosphonato-beta-D-fructofuranose → H+ + ADP + 1,6-di-O-phosphonato-beta-D-fructofuranose | cytosol | 2.7.1.11 | CP102254_1_2713 | -
ITP:D-glucose 6-phosphotransferase | beta-D-Glucose + ITP → H+ + IDP + beta-D-Glucose 6-phosphate | cytosol | 2.7.1.1, 2.7.1.2 | CP102254_1_2760 | -
ITP:D-fructose 6-phosphotransferase | ITP + D-Fructose → H+ + IDP + 6-O-phosphonato-beta-D-fructofuranose | cytosol | 2.7.1.1, 2.7.1.2 | CP102254_1_2760 | -
ITP:D-mannose 6-phosphotransferase | ITP + ALPHA-D-MANNOSE → H+ + IDP + D-mannose-6-phosphate | cytosol | 2.7.1.1, 2.7.1.2 | CP102254_1_2760 | -
ITP:D-mannose 6-phosphotransferase | ITP + beta-D-Mannose → H+ + IDP + D-mannose-6-phosphate | cytosol | 2.7.1.1, 2.7.1.2 | CP102254_1_2760 | -
ITP:D-glucosamine 6-phosphotransferase | ITP + beta-D-Glucosamine → H+ + IDP + D-Glucosamine phosphate | cytosol | 2.7.1.1, 2.7.1.2 | CP102254_1_2760 | -
2-phospho-D-glycerate hydro-lyase (phosphoenolpyruvate-forming) | 2-Phospho-D-glycerate ⇌ H2O + Phosphoenolpyruvate | cytosol | 4.2.1.11 | CP102254_1_1011 or CP102254_1_1344 or CP102254_1_1810 | -
ATP:pyruvate 2-O-phosphotransferase | H+ + ADP + Phosphoenolpyruvate → Pyruvate + ATP | cytosol | 2.7.1.40 | CP102254_1_2212 | -
GTP:pyruvate 2-O-phosphotransferase | H+ + Phosphoenolpyruvate + GDP → Pyruvate + GTP | cytosol | 2.7.1.40 | CP102254_1_2212 | -
UTP:pyruvate 2-O-phosphotransferase | H+ + UDP + Phosphoenolpyruvate → Pyruvate + UTP | cytosol | 2.7.1.40 | CP102254_1_2212 | -
UTP:Sedoheptulose 7-phosphate 1-phosphotransferase | UTP + Sedoheptulose7-phosphate → H+ + UDP + Sedoheptulose 1,7-bisphosphate | cytosol | 2.7.1.11 | CP102254_1_2713 | -
UTP:D-Tagatose 6-phosphate 1-phosphotransferase | UTP + D-Tagatose 6-phosphate → H+ + UDP + D-Tagatose 1,6-biphosphate | cytosol | 2.7.1.11 | CP102254_1_2713 | -
dATP:pyruvate 2-O-phosphotransferase | H+ + Phosphoenolpyruvate + dADP → Pyruvate + dATP | cytosol | 2.7.1.40 | CP102254_1_2212 | -
dATP:D-glucose 6-phosphotransferase | D-Glucose + dATP → H+ + D-glucose-6-phosphate + dADP | cytosol | 2.7.1.1, 2.7.1.2 | CP102254_1_2760 | -
dATP:D-fructose 6-phosphotransferase | D-Fructose + dATP → H+ + D-fructose-6-phosphate + dADP | cytosol | 2.7.1.1, 2.7.1.2 | CP102254_1_2760 | -
dATP:D-mannose 6-phosphotransferase | dATP + D-Mannose → H+ + D-mannose-6-phosphate + dADP | cytosol | 2.7.1.1, 2.7.1.2 | CP102254_1_2760 | -
dATP:D-glucosamine 6-phosphotransferase | dATP + GLUM → H+ + D-Glucosamine phosphate + dADP | cytosol | 2.7.1.1, 2.7.1.2 | CP102254_1_2760 | -
dATP:D-hexose 6-phosphotransferase | dATP + D-Hexose → dADP + D-Hexose 6-phosphate | cytosol | 2.7.1.1, 2.7.1.2 | CP102254_1_2760 | -
dATP:D-hexose 6-phosphotransferase | dATP + Sorbitol → H+ + dADP + Sorbitol 6-phosphate | cytosol | 2.7.1.1, 2.7.1.2 | CP102254_1_2760 | -
dATP:D-glucose 6-phosphotransferase | dATP + ALPHA-D-GLUCOSE → H+ + dADP + 6-O-phosphonato-alpha-D-glucopyranose | cytosol | 2.7.1.1, 2.7.1.2 | CP102254_1_2760 | -
dATP:D-glucose 6-phosphotransferase | beta-D-Glucose + dATP → H+ + dADP + beta-D-Glucose 6-phosphate | cytosol | 2.7.1.1, 2.7.1.2 | CP102254_1_2760 | -
dATP:D-fructose 6-phosphotransferase | D-Fructose + dATP → H+ + dADP + 6-O-phosphonato-beta-D-fructofuranose | cytosol | 2.7.1.1, 2.7.1.2 | CP102254_1_2760 | -
dATP:D-mannose 6-phosphotransferase | dATP + ALPHA-D-MANNOSE → H+ + D-mannose-6-phosphate + dADP | cytosol | 2.7.1.1, 2.7.1.2 | CP102254_1_2760 | -
dATP:D-mannose 6-phosphotransferase | dATP + beta-D-Mannose → H+ + D-mannose-6-phosphate + dADP | cytosol | 2.7.1.1, 2.7.1.2 | CP102254_1_2760 | -
dATP:D-glucosamine 6-phosphotransferase | dATP + beta-D-Glucosamine → H+ + D-Glucosamine phosphate + dADP | cytosol | 2.7.1.1, 2.7.1.2 | CP102254_1_2760 | -
dGTP:pyruvate 2-O-phosphotransferase | H+ + Phosphoenolpyruvate + dGDP → Pyruvate + dGTP | cytosol | 2.7.1.40 | CP102254_1_2212 | -
NTP:pyruvate O2-phosphotransferase | H+ + Phosphoenolpyruvate + NDP → Pyruvate + NTP | cytosol | 2.7.1.40 | CP102254_1_2212 | -
ATP:D-fructose 6-phosphotransferase | ATP + D-Fructose → H+ + ADP + D-fructose-6-phosphate | cytosol | 2.7.1.1, 2.7.1.2 | CP102254_1_2760 | -
ATP:D-mannose 6-phosphotransferase | ATP + D-Mannose → H+ + ADP + D-mannose-6-phosphate | cytosol | 2.7.1.1, 2.7.1.2 | CP102254_1_2760 | -
ATP:beta-D-glucose 6-phosphotransferase | beta-D-Glucose + ATP → H+ + ADP + beta-D-Glucose 6-phosphate | cytosol | 2.7.1.1, 2.7.1.2 | CP102254_1_2760 | -
ATP:Sedoheptulose 7-phosphate 1-phosphotransferase | ATP + Sedoheptulose7-phosphate → H+ + ADP + Sedoheptulose 1,7-bisphosphate | cytosol | 2.7.1.11 | CP102254_1_2713 | -
ATP:D-glucosamine 6-phosphotransferase | ATP + GLUM → H+ + ADP + D-Glucosamine phosphate | cytosol | 2.7.1.1, 2.7.1.2 | CP102254_1_2760 | -
ATP:D-hexose 6-phosphotransferase | ATP + D-Hexose → ADP + D-Hexose 6-phosphate | cytosol | 2.7.1.1, 2.7.1.2 | CP102254_1_2760 | -
ATP:D-hexose 6-phosphotransferase | ATP + Sorbitol → H+ + ADP + Sorbitol 6-phosphate | cytosol | 2.7.1.1, 2.7.1.2 | CP102254_1_2760 | -
ATP:D-tagatose-6-phosphate 1-phosphotransferase | ATP + D-Tagatose 6-phosphate → H+ + ADP + D-Tagatose 1,6-biphosphate | cytosol | 2.7.1.11 | CP102254_1_2713 | -
3-Phospho-D-erythronate hydro-lyase | 3-Phospho-D-erythronate ⇌ H2O + Phosphoenol-4-deoxy-3-tetrulosonate | cytosol | 4.2.1.11 | CP102254_1_1011 or CP102254_1_1344 or CP102254_1_1810 | -
ATP:D-fructose 6-phosphotransferase | ATP + D-Fructose → H+ + ADP + 6-O-phosphonato-beta-D-fructofuranose | cytosol | 2.7.1.1, 2.7.1.2 | CP102254_1_2760 | -
ATP:D-mannose 6-phosphotransferase | ATP + ALPHA-D-MANNOSE → H+ + ADP + D-mannose-6-phosphate | cytosol | 2.7.1.1, 2.7.1.2 | CP102254_1_2760 | -
ATP:D-mannose 6-phosphotransferase | ATP + beta-D-Mannose → H+ + ADP + D-mannose-6-phosphate | cytosol | 2.7.1.1, 2.7.1.2 | CP102254_1_2760 | -
ATP:alpha-D-glucose 6-phosphotransferase | ATP + ALPHA-D-GLUCOSE → H+ + ADP + 6-O-phosphonato-alpha-D-glucopyranose | cytosol | 2.7.1.1, 2.7.1.2 | CP102254_1_2760 | -
ATP:D-glucosamine 6-phosphotransferase | ATP + beta-D-Glucosamine → H+ + ADP + D-Glucosamine phosphate | cytosol | 2.7.1.1, 2.7.1.2 | CP102254_1_2760 | -
ATP:D-fructose 6-phosphotransferase | ATP + FRUCTOSE → H+ + ADP + 6-O-phosphonato-beta-D-fructofuranose | cytosol | 2.7.1.1, 2.7.1.2 | CP102254_1_2760 | -

Genes: CP102254_1_2212, CP102254_1_2760, CP102254_1_1011, CP102254_1_1344, CP102254_1_1810, CP102254_1_2713, CP102254_1_3398, CP102254_1_1341, CP102254_1_1339, CP102254_1_110, CP102254_1_2387, CP102254_1_373, CP102254_1_585, CP102254_1_608, CP102254_1_874, CP102254_1_1340, CP102254_1_1343, CP102254_1_3042